Fatty acid elongation in Clostridium saccharoperbutylacetonicum N1-4(HMT)
Subsystem of KBase model GCF_000340885.1, a genome-scale metabolic model of Clostridium saccharoperbutylacetonicum N1-4(HMT). It holds 6 reactions and 6 genes.
The model file names no subsystems; reactions are grouped by the subsystem or pathway that their identifiers have in BiGG, VMH, KEGG or MetaCyc, so a group may be only a fragment of its pathway.

- Acetyl-CoA + Hexanoyl-CoA <-> CoA + 3-Oxooctanoyl-CoA in the cytosol. Hexanoyl-CoA:acetyl-CoA C-acyltransferase (EC 2.3.1.16), encoded by CSPA_RS03020 and CSPA_RS10215 and CSPA_RS24465 and CSPA_RS08465. KEGG R04747.
- Acetyl-CoA + Octanoyl-CoA <-> CoA + 3-Oxodecanoyl-CoA in the cytosol. Octanoyl-CoA:acetyl-CoA C-acyltransferase (EC 2.3.1.16), encoded by CSPA_RS03020 and CSPA_RS10215 and CSPA_RS24465 and CSPA_RS08465. KEGG R03778.
- Acetyl-CoA + Myristoyl-CoA <-> CoA + 3-Oxopalmitoyl-CoA in the cytosol. myristoyl-CoA:acetylCoA C-myristoyltransferase (EC 2.3.1.155, 2.3.1.16), encoded by CSPA_RS03020 and CSPA_RS10215 and CSPA_RS24465 and CSPA_RS08465. KEGG R03991.
- Acetyl-CoA + Decanoyl-CoA <-> CoA + 3-Oxododecanoyl-CoA in the cytosol. Decanoyl-CoA:acetyl-CoA C-acyltransferase (EC 2.3.1.16), encoded by CSPA_RS03020 and CSPA_RS10215 and CSPA_RS24465 and CSPA_RS08465. KEGG R04742.
- Acetyl-CoA + Butyryl-CoA <-> CoA + 3-Oxohexanoyl-CoA in the cytosol. butanoyl-CoA:acetyl-CoA C-butanoyltransferase (EC 2.3.1.16, 2.3.1.9), encoded by (CSPA_RS03020 and CSPA_RS10215 and CSPA_RS24465 and CSPA_RS08465) or (CSPA_RS03020 and CSPA_RS24465 and CSPA_RS10215 and CSPA_RS08465 and CSPA_RS10010 and CSPA_RS10035). KEGG R01177.
- Acetyl-CoA + Lauroyl-CoA <-> CoA + 3-Oxotetradecanoyl-CoA in the cytosol. Lauroyl-CoA:acetyl-CoA C-acyltransferase (EC 2.3.1.16), encoded by CSPA_RS03020 and CSPA_RS10215 and CSPA_RS24465 and CSPA_RS08465. KEGG R03858.

Genes: CSPA_RS03020, CSPA_RS10215, CSPA_RS24465, CSPA_RS08465, CSPA_RS10010, CSPA_RS10035